Phosphatidylethanolamine Biosynthesis PE(14:0/22:4(7Z,10Z,13Z,16Z)) (SMP0082256, PW083274)

Organism: Bos taurus
Category: Metabolite Pathway / Metabolic
Propagated by homology from SMP0015079

Summary
Phosphatidylethanolamines (PE) are a class of phospholipids that incorporate a phosphoric acid headgroup into a diacylglycerol backbone. They are the second most abundant phospholipid in eukaryotic cell membranes, and contrary to phosphatidylcholine, it is concentrated with phosphatidylserine in the cell membrane's inner leaflet. In the visualization, all enzymes that are dark green in colour are membrane-localized. The first pathway synthesizes phosphatidylethanolamine from ethanolamine via the Kennedy pathway. First, the cytosol-localized enzyme choline/ethanolamine kinase catalyzes the conversion of choline into phosphocholine. Second, choline-phosphate cytidylyltransferase, localized to the endoplasmic reticulum membrane, catalyzes the conversion of phosphocholine to CDP-choline. Last, choline/ethanolaminephosphotransferase catalyzes phosphatidylcholine biosynthesis from CDP-choline. It requires either magnesium or manganese ions as cofactors. Phosphatidylethanolamine is also synthesized from phosphatidylserine at the mitochondrial inner membrane by phosphatidylserine decarboxylase. Phosphatidylserine, itself, is synthesized using a base-exchange reaction with phosphatidylcholine. This reaction is catalyzed by phosphatidylserine synthase which is located in the endoplasmic reticulum membrane.

Reactions and transport
1. PC(14:0/22:4(7Z,10Z,13Z,16Z)) + L-Serine => Choline + PS(14:0/22:4(7Z,10Z,13Z,16Z)); enzyme: Phosphatidylserine synthase 1 (PTDSS1); EC 2.7.8.-
2. Transport: PS(14:0/22:4(7Z,10Z,13Z,16Z)) [Endoplasmic Reticulum Membrane] => PS(14:0/22:4(7Z,10Z,13Z,16Z)) [Mitochondrial Inner Membrane]
3. PS(14:0/22:4(7Z,10Z,13Z,16Z)) => PE(14:0/22:4(7Z,10Z,13Z,16Z)) + Carbon dioxide; enzyme: Phosphatidylserine decarboxylase proenzyme, mitochondrial (PISD)
4. Transport: PE(14:0/22:4(7Z,10Z,13Z,16Z)) [Endoplasmic Reticulum Membrane] => PE(14:0/22:4(7Z,10Z,13Z,16Z)) [Mitochondrial Inner Membrane]
5. Ethanolamine + Adenosine triphosphate => Adenosine diphosphate + Hydrogen Ion + O-Phosphoethanolamine; enzyme: Choline kinase alpha (CHKA); EC 2.7.1.82
6. Cytidine triphosphate + O-Phosphoethanolamine => CDP-Ethanolamine + Pyrophosphate; enzyme: Ethanolamine-phosphate cytidylyltransferase (PCYT2); EC 2.7.7.14
7. CDP-Ethanolamine + DG(14:0/22:4(7Z,10Z,13Z,16Z)/0:0) => Cytidine monophosphate + PE(14:0/22:4(7Z,10Z,13Z,16Z)); enzyme: Ethanolaminephosphotransferase 1 (SELENOI)

Linked pathways
Phosphatidylcholine Biosynthesis via PC(14:0/22:4(7Z,10Z,13Z,16Z))

Proteins
Phosphatidylserine decarboxylase proenzyme, mitochondrial (PISD, Q58DH2); Ethanolamine-phosphate cytidylyltransferase (PCYT2, Q5EA75); Choline kinase alpha (CHKA, F1MI39); Phosphatidylserine synthase 1 (PTDSS1, Q2KHY9); Ethanolaminephosphotransferase 1 (SELENOI, Q17QM4)

Metabolites
Adenosine diphosphate; Adenosine triphosphate; CDP-Ethanolamine; Carbon dioxide; Choline; Cytidine monophosphate; Cytidine triphosphate; DG(14:0/22:4(7Z,10Z,13Z,16Z)/0:0); Ethanolamine; Hydrogen Ion; L-Serine; O-Phosphoethanolamine; PC(14:0/22:4(7Z,10Z,13Z,16Z)); PE(14:0/22:4(7Z,10Z,13Z,16Z)); PS(14:0/22:4(7Z,10Z,13Z,16Z)); Pyrophosphate

References
PMID 19393038, PMID 16305752, PMID 6859873